Reactions with no subsystem in Pseudomonas aeruginosa PAO1
Subsystem of iPae_1146 (maxm4/paSAmcs), a genome-scale metabolic model of Pseudomonas aeruginosa PAO1. It holds 17 reactions and 38 genes.

reaction | equation | compartment | EC | gene rule | PMID
FAO4: fatty acid oxidation (Butanoyl-CoA ) | FAD + Butyryl-CoA + NAD + H2O <=> FADH2 + NADH + H+ + Acetoacetyl-CoA | cytoplasm | - | - | -
SUCBZL: o-succinylbenzoate-CoA ligase | H+ + CoA + ATP + Succinylbenzoate => PPi + AMP + Succinylbenzoyl-CoA | cytoplasm | 6.2.1.26 | PA1617 or PA3924 or PA1215 or PA3860 or PA2557 or PA4198 or fadD1 [PA3299] or fadD2 [PA3300] | -
MALNDC: malonate decarboxylase | H+ + Malonate => CO2 + Acetate | cytoplasm | - | mdcA [PA0208] and mdcC [PA0210] and mdcD [PA0211] and mdcE [PA0212] | -
GLYOS: glycine oxidase, sarcosine | H2O + O2 + Sarcosine => H2O2 + Glyoxalate + Methanamine | cytoplasm | 1.4.3.19 | PA1028 or PA1489 or PA1918 or dauA [PA3863] or PA4548 or PA1565 or PA3424 or PA5145 or PA2776 or PA0534 or PA1267 or PA1567 or PA3456 or PA5309 or hcnC [PA2195] | -
ECOAHt2: Enoyl-CoA hydratase | (S)-3-Hydroxyacyl-CoA <=> H2O + trans-2-Enoyl-CoA | cytoplasm | - | faoA [PA3014] or PA1737 | -
CAT: catalase | 2 H2O2 => 2 H2O + O2 | cytoplasm | 1.11.1.6 | katA [PA4236] or katB [PA4613] or katE [PA2147] | - Closed in the default model.
SOD: superoxide dismutase | 2 O2- => O2 + H2O2 | cytoplasm | 1.15.1.1 | sodB [PA4366] or sodM [PA4468] | -
CVXCXPPM: carboxyphosphonoenolpyruvate phosphonomutase | 0.5 H2 + Carboxyphosphonoenolpyruvate <=> CO2 + (Hydroxyphosphinyl)pyruvate | cytoplasm | 2.7.8.23 | prpB [PA0796] | -
ARSNR: arsenate reductase | Arsenate + glutaredoxin (reduced) <=> Arsenite + Glutaredoxin disulfide | cytoplasm | 1.20.4.1 | PA0950 | -
AMMQT8_2: S-adenosylmethione:2-demethylmenaquinone methyltransferase | H+ + S-Adenosyl-L-methionine + 2dmmq7 => S-Adenosyl-homocysteine + Menaquinol 7 | cytoplasm | - | PA1772 | -
AMAA: N-acetylmuramoyl-L-alanine amidase | H2O + N-Acetylmuramoyl-Ala <=> L-Alanine + N-Acetyl-D-muramoate | cytoplasm | 3.5.1.28 | amiB [PA4947] | -
CBMD: carbamate hydro-lyase | 2 H+ + Carbamate => CO2 + NH3 | cytoplasm | 4.2.1.104 | none (spontaneous) | -
DAMVALs: delta-aminovalerate synthesis | 2 H2O + Piperideine <=> delta-aminovalerate | cytoplasm | - | - | -
G5SADr: L-glutamate 5-semialdehyde dehydratase (spontaneous) | L-Glutamate5-semialdehyde => H+ + H2O + 1-Pyrroline-5-carboxylate | cytoplasm | - | - | -
NH4OHD: NH4OH dissociation | H+ + NH4OH => H2O + NH3 | cytoplasm | - | - | -
3H3H: unknown enzyme | H2O + beta-hydroxydecanoyl-beta-hydroxydecanoyl-S-CoA <=> CoA + 3-hydroxydecanoyl-3-hydroxydecanoate | cytoplasm | - | - | -
ATPM: ATP maintenance requirement | H2O + ATP => H+ + Phosphate + ADP | cytoplasm | 3.6.1.15, 3.6.1.3, 3.6.1.5 | - | -